EMBL GEMs Bacillus megaterium MSP20 1: Reactions with no subsystem
Organism: Bacillus megaterium MSP20 1
26 reactions and 20 genes.

- L-Glutamate + Mercaptopyruvate => 2-Oxoglutarate + L-Cysteine in the cytosol. Cysteine transaminase irreversible (EC 2.6.1.3), no gene assigned.
- L-Cysteine + H+ + Nicotinamide adenine dinucleotide phosphate - reduced => L-Alanine + Hydrogen sulfide + Nicotinamide adenine dinucleotide phosphate in the cytosol. Cysteine lyase (nadph), encoded by WP_026679597.1.
- 0.000215957 10-Formyltetrahydrofolate + 0.497466 L-Alanine + 0.000215957 S-Adenosyl-L-methionine + 0.286451 L-Arginine + 0.233442 L-Asparagine + 0.233442 L-Aspartate + 52.4155 ATP + 0.00504062 Calcium + 0.00504062 Chloride + 0.000557809 Coenzyme A + 9.68419e-05 Co2+ + 0.129292 CTP + 0.000686609 Cu2+ + 0.0886878 L-Cysteine + 0.0253397 DATP + 0.0261638 DCTP + 0.0261638 DGTP + 0.0253397 DTTP + 0.000215957 Flavin adenine dinucleotide oxidized + 0.00650293 Fe2+ + 0.00756142 Fe3+ + 0.254849 L-Glutamine + 0.254849 L-Glutamate + 0.59329 Glycine + 0.208303 GTP + 47.0666 H2O + 0.0917461 L-Histidine + 0.281354 L-Isoleucine + 0.189029 Potassium + 0.436303 L-Leucine + 0.332324 L-Lysine + 0.148832 L-Methionine + 0.00840103 Magnesium + 0.000215957 5,10-Methylenetetrahydrofolate + 0.000669178 Mn2+ + 9.68419e-05 Menaquinol 8 + 0.00177318 Nicotinamide adenine dinucleotide + 0.000432883 Nicotinamide adenine dinucleotide phosphate + 0.179414 L-Phenylalanine + 0.214074 L-Proline + 0.000215957 Pyridoxal 5'-phosphate + 0.000215957 Riboflavin + 0.208977 L-Serine + 0.004201 Sulfate + 0.000215957 5,6,7,8-Tetrahydrofolate + 0.000215957 Thiamine diphosphate + 0.245675 L-Threonine + 0.0550478 L-Tryptophan + 0.133541 L-Tyrosine + 0.0968419 Undecaprenyl-diphospho-N-acetylmuramoyl-(N-acetylglucosamine)-L-ala-D-glu-meso-2,6-diaminopimeloyl-D-ala-D-ala + 0.139553 UTP + 0.409798 L-Valine + 0.000330231 Zinc => 52.2462 ADP + 52.2462 H+ + 52.242 Phosphate + 0.749462 Diphosphate in the cytosol. Biomass reaction, no gene assigned.
- 2 Reduced glutathione + S-Sulfo-L-cysteine <=> L-Cysteine + Oxidized glutathione + H+ + Sulfite in the cytosol. SCYSSL, no gene assigned.
- L-Cysteine + O-Succinyl-L-homoserine => H+ + Succinate + L Cystathionine in the cytosol. O succinylhomoserine lyase  L cysteine, encoded by WP_026682211.1.
- H2O + L Cystathionine => 2-Oxobutanoate + L-Cysteine + Ammonium in the cytosol. Cystathionine g lyase, encoded by WP_026679654.1.
- L-Homocysteine + L-Serine => H2O + L Cystathionine in the cytosol. Cystathionine b synthase, encoded by WP_026679653.1.
- (S)-3-Hydroxydodecanoyl-CoA <=> H2O + Trans Dodec 2 enoyl CoA in the cytosol. 3 hydroxyacyl CoA dehydratase  3 hydroxydodecanoyl CoA, encoded by WP_026681387.1 or WP_051388477.1.
- Reduced FMN + Nicotinamide adenine dinucleotide phosphate => FMN + H+ + Nicotinamide adenine dinucleotide phosphate - reduced in the cytosol. NAD(P)H-flavin oxidoreductase (EC 1.5.1.39), encoded by WP_026681685.1 or WP_026682062.1.
- Oxidized glutathione + 2 H2O <=> 2 Reduced glutathione + Hydrogen peroxide in the extracellular space. Glutathione peroxidase, encoded by WP_026682730.1.
- Acetoacetyl-CoA + H+ + Nicotinamide adenine dinucleotide - reduced <=> Nicotinamide adenine dinucleotide + S 3 Hydroxybutyryl CoA in the cytosol. 3 hydroxyacyl CoA dehydrogenase  acetoacetyl CoA, encoded by WP_026681604.1 or WP_026681810.1.
- S 3 Hydroxybutyryl CoA <=> Crotonoyl-CoA + H2O in the cytosol. 3 hydroxyacyl CoA dehydratase  3 hydroxybutanoyl CoA, encoded by WP_026681387.1 or WP_051388477.1.
- 5-Formamido-1-(5-phospho-D-ribosyl)imidazole-4-carboxamide => H2O + IMP in the cytosol. IMP cyclohydrolase (EC 3.5.4.10), encoded by WP_026682845.1.
- (S)-2-Acetolactate + H+ + Nicotinamide adenine dinucleotide phosphate - reduced => (R)-2,3-Dihydroxy-3-methylbutanoate + Nicotinamide adenine dinucleotide phosphate in the cytosol. Acetohydroxy acid isomeroreductase (EC 1.1.1.86), encoded by WP_026679842.1.
- 3-Oxohexanoyl-CoA + Coenzyme A => Acetyl-CoA + Butanoyl-CoA in the cytosol. 3-ketoacyl-CoA thiolase (EC 2.3.1.9), encoded by WP_026680329.1.
- Acetoacetyl-CoA + Acetyl-CoA + H2O => Coenzyme A + H+ + Hydroxymethylglutaryl CoA in the cytosol. Hydroxymethylglutaryl CoA synthase (ir) (EC 2.3.3.10), encoded by WP_026681720.1.
- 2 H+ + 2 Nicotinamide adenine dinucleotide phosphate - reduced + Hydroxymethylglutaryl CoA => Coenzyme A + 2 Nicotinamide adenine dinucleotide phosphate + R Mevalonate in the cytosol. Hydroxymethylglutaryl CoA reductase (ir) (EC 1.1.1.34), encoded by WP_026681905.1.
- Coenzyme A + Pyruvate + Ferredoxin (oxidized form 4:2) <=> Acetyl-CoA + CO2 + H+ + Ferredoxin (reduced form 4:2) in the cytosol. Pyruvate synthase, no gene assigned.
- 3-Oxooctanoyl-CoA + Coenzyme A => Acetyl-CoA + Hexanoyl-CoA (n-C6:0CoA) in the cytosol. 3-ketoacyl-CoA thiolase (EC 2.3.1.9), encoded by WP_026680329.1.
- 3-Oxodecanoyl-CoA + Coenzyme A => Acetyl-CoA + Octanoyl-CoA (n-C8:0CoA) in the cytosol. 3-ketoacyl-CoA thiolase (EC 2.3.1.9), encoded by WP_026680329.1.
- 3-Oxododecanoyl-CoA + Coenzyme A => Acetyl-CoA + Decanoyl-CoA (n-C10:0CoA) in the cytosol. 3-ketoacyl-CoA thiolase (EC 2.3.1.9), encoded by WP_026680329.1.
- 3-Oxotetradecanoyl-CoA + Coenzyme A => Acetyl-CoA + Dodecanoyl-CoA (n-C12:0CoA) in the cytosol. 3-ketoacyl-CoA thiolase (EC 2.3.1.9), encoded by WP_026680329.1.
- 3-Oxohexadecanoyl-CoA + Coenzyme A => Acetyl-CoA + Tetradecanoyl-CoA (n-C14:0CoA) in the cytosol. 3-ketoacyl-CoA thiolase (EC 2.3.1.9), encoded by WP_026680329.1.
- Coenzyme A + Nicotinamide adenine dinucleotide + 2R 2 Methyl 3 oxopropanoate => CO2 + Nicotinamide adenine dinucleotide - reduced + Propanoyl-CoA in the cytosol. Methylmalonate semialdehyde dehydrogenase, encoded by WP_026682280.1.
- 3-Phospho-D-glyceroyl phosphate + ADP <=> 3-Phospho-D-glycerate + ATP in the cytosol. Phosphoglycerate kinase, encoded by WP_026681633.1.
- 3-Phospho-D-glycerate <=> D-Glycerate 2-phosphate in the cytosol. Phosphoglycerate mutase (EC 5.4.2.12), encoded by WP_026681631.1 or WP_026683043.1.